Organism: Bos taurus
Category: Metabolic
Propagated by homology from PW040002

Summary
A triglyceride (TG, triacylglycerol, TAG, or triacylglyceride) is an ester derived from glycerol and three fatty acids. Triglycerides are the main constituents of body fat in humans and other animals, as well as vegetable fat. They are also present in the blood to enable the bidirectional transference of adipose fat and blood glucose from the liver, and are a major component of human skin oils. (Wikipedia) De novo biosynthesis of triglycerides is also known as the phosphatidic acid pathway, and it is mainly associated with the liver and adipose tissue. All membrane-localized enzymes are coloured dark green in the image. First, dihydroxyacetone phosphate (or glycerone phosphate) from glycolysis is used by the cytosolic enzyme glycerol-3-phosphate dehydrogenase [NAD(+)] to synthesize sn-glycerol 3-phosphate. Second, the mitochondrial outer membrane enzyme glycerol-3-phosphate acyltransferase esterifies an acyl-group to the sn-1 position of sn-glycerol 3-phosphate to form 1-acyl-sn-glycerol 3-phosphate (lysophosphatidic acid or LPA). The next three steps are localized to the endoplasmic reticulum membrane. The enzyme 1-acyl-sn-glycerol-3-phosphate acyltransferase converts LPA into phosphatidic acid (1,2-diacyl-sn-glycerol 3-phosphate) by esterifying an acyl-group to the sn-2 position of the glycerol backbone. Next, magnesium-dependent phosphatidate phosphatase catalyzes the conversion of phosphatidic acid into diacylglycerol. Last, the enzyme diacylglycerol O-acyltransferase synthesizes triacylglycerol from diacylglycerol and a fatty acyl-CoA.

Reactions among these elements
1. Dihydroxyacetone phosphate + NADH => Glycerol 3-phosphate + NAD; catalysed by Glycerol-3-phosphate dehydrogenase [NAD(+)], cytoplasmic (GPD1)
2. Anteisopentacosanoyl-CoA + Glycerol 3-phosphate => Coenzyme A + LysoPA(a-25:0/0:0); catalysed by Glycerol-3-phosphate acyltransferase (GNPAT)
3. LysoPA(a-25:0/0:0) + Octanoyl-CoA => Coenzyme A + PA(a-25:0/8:0); catalysed by 1-Acyl-sn-glycerol-3-phosphate acyltransferase
4. PA(a-25:0/8:0) + Water => DG(a-25:0/8:0/0:0) + Phosphate; catalysed by Phosphatidate phosphatase
5. DG(a-25:0/8:0/0:0) + Anteisoheptadecanoyl-CoA => TG(a-25:0/8:0/a-17:0) + Coenzyme A; catalysed by Diacylglycerol O-acyltransferase

Proteins
Glycerol-3-phosphate dehydrogenase [NAD(+)], cytoplasmic (GPD1, Q5EA88)

Metabolites
Anteisoheptadecanoyl-CoA; Anteisopentacosanoyl-CoA; Coenzyme A; DG(a-25:0/8:0/0:0); Dihydroxyacetone phosphate; Glycerol 3-phosphate; Hydrogen Ion; LysoPA(a-25:0/0:0); NAD; NADH; Octanoyl-CoA; PA(a-25:0/8:0); Phosphate; TG(a-25:0/8:0/a-17:0); Water

Pathway: De Novo Triacylglycerol Biosynthesis TG(a-25:0/8:0/a-17:0) (PW164914)